fatty acid elongation -- saturated in Ectocarpus
Subsystem of fwgem Ectocarpus sp6 SP, a genome-scale metabolic model of Ectocarpus. It holds 5 reactions and 13 genes.

1. (3R)-3-hydroxyacyl-[acyl-carrier protein] hydro-lyase (trans-2-enoyl-[acyl-carrier protein]-forming) (3-HYDROXYDECANOYL-ACP-DEHYDR-RXN)
   a (3R)-3-hydroxyacyl-[acyl-carrier protein] => a trans-2-enoyl-[acyl-carrier protein] + H2O  (cytosol)
   Genes: Ecto_sp6_S_contig16_4422_1

2. 2,3,4-saturated-fatty-acid-[acp] reductase (ENOYL-ACP-REDUCT-NADH-RXN)
   a trans-2-enoyl-[acyl-carrier protein] + NADH + H+ => a 2,3,4-saturated fatty acyl-[acp] + NAD+  (cytosol)
   Genes: (Ecto_sp6_S_contig51_13622_1) or (Ecto_sp6_S_contig3_8965_1) or (Ecto_sp6_S_contig75_16644_1)

3. 3-oxoacyl-[acyl-carrier protein] synthase (3-OXOACYL-ACP-SYNTH-RXN)
   a 2,3,4-saturated fatty acyl-[acp] + a malonyl-[acp] + H+ => a 3-oxoacyl-[acp] + CO2 + a soluble [acyl-carrier protein]  (cytosol)
   Genes: (Ecto_sp6_S_contig3_9066_1) or (Ecto_sp6_S_contig97_18697_1) or (Ecto_sp6_S_contig12_2046_1)

4. (3R)-3-Hydroxyacyl-[acyl-carrier-protein]:NADP+ oxidoreductase (3-OXOACYL-ACP-REDUCT-RXN)
   a 3-oxoacyl-[acp] + NADPH + H+ => a (3R)-3-hydroxyacyl-[acyl-carrier protein] + NADP+  (cytosol)
   Genes: (Ecto_sp6_S_contig134_3219_1) or (Ecto_sp6_S_contig4_11548_1) or (Ecto_sp6_S_contig48_12848_1) or (Ecto_sp6_S_contig18_5224_1) or (Ecto_sp6_S_contig4_11235_1) or (Ecto_sp6_S_contig7_15992_1)

5. 2,3,4-saturated fatty acyl-[acp] dehydrogenase (ENOYL-ACP-REDUCT-NADPH-RXN)
   NADPH + a trans-2-enoyl-[acyl-carrier protein] + H+ => a 2,3,4-saturated fatty acyl-[acp] + NADP+  (cytosol)
   Genes: Ecto_sp6_S_contig3_8965_1